A KEGG organism pathway
Organism: Nocardia mangyaensis (Prokaryotes > Bacteria > Actinomycetota > Nocardia) (part 1 of 3)
Projected from a reference pathway through KEGG orthologs, so not all of it need apply to this organism.

## Reaction sequence 1
Step 1: L-Glutamate <=> L-Glutamyl-tRNA(Glu). tRNA(Glu) + L-Glutamate + ATP <=> L-Glutamyl-tRNA(Glu) + Diphosphate + AMP (R05578, EC 6.1.1.17). Catalysed by glutamyl-tRNA synthetase: BOX37_01170, BOX37_21920.
Step 2: L-Glutamyl-tRNA(Glu) <=> (S)-4-Amino-5-oxopentanoate. L-Glutamyl-tRNA(Glu) + NADPH + H+ <=> (S)-4-Amino-5-oxopentanoate + tRNA(Glu) + NADP+ (R04109, EC 1.2.1.70). Catalysed by glutamyl-tRNA reductase: BOX37_29580.
Step 3: (S)-4-Amino-5-oxopentanoate <=> 5-Aminolevulinate. 5-Aminolevulinate <=> (S)-4-Amino-5-oxopentanoate (R02272, EC 5.4.3.8). Catalysed by glutamate-1-semialdehyde 2,1-aminomutase: BOX37_07365, BOX37_15260, BOX37_29530.
Step 4: 5-Aminolevulinate <=> Porphobilinogen. 2 5-Aminolevulinate <=> Porphobilinogen + 2 H2O (R00036, EC 4.2.1.24). Catalysed by porphobilinogen synthase: BOX37_29560.
Step 5: Porphobilinogen <=> Hydroxymethylbilane. 4 Porphobilinogen + H2O <=> Hydroxymethylbilane + 4 Ammonia (R00084, EC 2.5.1.61). Catalysed by hydroxymethylbilane synthase: BOX37_29575.
Step 6: Hydroxymethylbilane <=> Uroporphyrinogen III. Hydroxymethylbilane <=> Uroporphyrinogen III + H2O (R03165, EC 4.2.1.75). Catalysed by uroporphyrinogen-III synthase: BOX37_24135; uroporphyrinogen III methyltransferase / synthase: BOX37_29570.
Step 7: Uroporphyrinogen III <=> Coproporphyrinogen III. Uroporphyrinogen III <=> Coproporphyrinogen III + 4 CO2 (R03197, EC 4.1.1.37). Catalysed by uroporphyrinogen decarboxylase: BOX37_20305.
Step 8: Coproporphyrinogen III <=> Protoporphyrinogen IX. Coproporphyrinogen III + 2 S-Adenosyl-L-methionine <=> Protoporphyrinogen IX + 2 CO2 + 2 L-Methionine + 2 5'-Deoxyadenosine (R06895, EC 1.3.98.3). Catalysed by oxygen-independent coproporphyrinogen III oxidase: BOX37_15915.
Step 9: Protoporphyrinogen IX <=> Protoporphyrin. Protoporphyrinogen IX + 3 Oxygen <=> Protoporphyrin + 3 Hydrogen peroxide (R03222, EC 1.3.3.4). Catalysed by protoporphyrinogen/coproporphyrinogen III oxidase: BOX37_20300. Alternatively: Protoporphyrinogen IX + 3 Quinone <=> Protoporphyrin + 3 Hydroquinone (R09489, EC 1.3.5.3). Catalysed by menaquinone-dependent protoporphyrinogen oxidase: BOX37_12560.
Step 10: Protoporphyrin <=> Heme. Protoporphyrin + Fe2+ <=> Heme + 2 H+ (R00310, EC 4.98.1.1). Catalysed by protoporphyrin/coproporphyrin ferrochelatase: BOX37_18740.

## Reaction sequence 2
Step 1: Pyruvate <=> (S)-2-Acetolactate. (S)-2-Acetolactate + CO2 <=> 2 Pyruvate (R00226, EC 2.2.1.6). Catalysed by acetolactate synthase I/II/III large subunit: BOX37_17110, BOX37_22180, BOX37_31650; acetolactate synthase I/III small subunit: BOX37_22175.
Step 2: (S)-2-Acetolactate <=> 3-Hydroxy-3-methyl-2-oxobutanoic acid (R05071, EC 1.1.1.86). Catalysed by ketol-acid reductoisomerase: BOX37_22170.
Step 3: 3-Hydroxy-3-methyl-2-oxobutanoic acid <=> (R)-2,3-Dihydroxy-3-methylbutanoate. (R)-2,3-Dihydroxy-3-methylbutanoate + NADP+ <=> 3-Hydroxy-3-methyl-2-oxobutanoic acid + NADPH + H+ (R04440, EC 1.1.1.86). Catalysed by ketol-acid reductoisomerase: BOX37_22170.
* Alternative to steps 2-3: (S)-2-Acetolactate => (R)-2,3-Dihydroxy-3-methylbutanoate. (R)-2,3-Dihydroxy-3-methylbutanoate + NADP+ <=> (S)-2-Acetolactate + NADPH + H+ (R04439, EC 1.1.1.86). Catalysed by ketol-acid reductoisomerase: BOX37_22170.
Step 4: (R)-2,3-Dihydroxy-3-methylbutanoate <=> 3-Methyl-2-oxobutanoic acid. (R)-2,3-Dihydroxy-3-methylbutanoate <=> 3-Methyl-2-oxobutanoic acid + H2O (R04441, EC 4.2.1.9). Catalysed by dihydroxy-acid dehydratase: BOX37_17205, BOX37_22190.
Step 5: 3-Methyl-2-oxobutanoic acid <=> L-Valine. L-Valine + 2-Oxoglutarate <=> 3-Methyl-2-oxobutanoic acid + L-Glutamate (R01214, EC 2.6.1.42). Catalysed by branched-chain amino acid aminotransferase: BOX37_01430, BOX37_08760.
Step 6: New starting compound: 2-Oxobutanoate <=> (S)-2-Aceto-2-hydroxybutanoate. Pyruvate + 2-Oxobutanoate <=> (S)-2-Aceto-2-hydroxybutanoate + CO2 (R08648, EC 2.2.1.6). Catalysed by acetolactate synthase I/II/III large subunit: BOX37_17110, BOX37_22180, BOX37_31650; acetolactate synthase I/III small subunit: BOX37_22175.
Step 7: (S)-2-Aceto-2-hydroxybutanoate <=> (R)-3-Hydroxy-3-methyl-2-oxopentanoate (R05069, EC 1.1.1.86). Catalysed by ketol-acid reductoisomerase: BOX37_22170.
Step 8: (R)-3-Hydroxy-3-methyl-2-oxopentanoate <=> (R)-2,3-Dihydroxy-3-methylpentanoate. (R)-2,3-Dihydroxy-3-methylpentanoate + NADP+ <=> (R)-3-Hydroxy-3-methyl-2-oxopentanoate + NADPH + H+ (R05068, EC 1.1.1.86). Catalysed by ketol-acid reductoisomerase: BOX37_22170.
Step 9: (R)-2,3-Dihydroxy-3-methylpentanoate <=> (S)-3-Methyl-2-oxopentanoic acid. (R)-2,3-Dihydroxy-3-methylpentanoate <=> (S)-3-Methyl-2-oxopentanoic acid + H2O (R05070, EC 4.2.1.9). Catalysed by dihydroxy-acid dehydratase: BOX37_17205, BOX37_22190.
Step 10: (S)-3-Methyl-2-oxopentanoic acid <=> L-Isoleucine. L-Isoleucine + 2-Oxoglutarate <=> (S)-3-Methyl-2-oxopentanoic acid + L-Glutamate (R02199, EC 2.6.1.42). Catalysed by branched-chain amino acid aminotransferase: BOX37_01430, BOX37_08760.

## Reaction sequence 3
Step 1: 5-Phospho-alpha-D-ribose 1-diphosphate <=> 1-(5-Phospho-D-ribosyl)-ATP. 1-(5-Phospho-D-ribosyl)-ATP + Diphosphate <=> ATP + 5-Phospho-alpha-D-ribose 1-diphosphate (R01071, EC 2.4.2.17). Catalysed by ATP phosphoribosyltransferase: BOX37_11400.
Step 2: 1-(5-Phospho-D-ribosyl)-ATP <=> Phosphoribosyl-AMP. 1-(5-Phospho-D-ribosyl)-ATP + H2O <=> Phosphoribosyl-AMP + Diphosphate (R04035, EC 3.6.1.31). Catalysed by phosphoribosyl-ATP pyrophosphohydrolase: BOX37_11395.
Step 3: Phosphoribosyl-AMP <=> 5-(5-Phospho-D-ribosylaminoformimino)-1-(5-phosphoribosyl)-imidazole-4-carboxamide. Phosphoribosyl-AMP + H2O <=> 5-(5-Phospho-D-ribosylaminoformimino)-1-(5-phosphoribosyl)-imidazole-4-carboxamide (R04037, EC 3.5.4.19). Catalysed by phosphoribosyl-AMP cyclohydrolase: BOX37_09555.
Step 4: 5-(5-Phospho-D-ribosylaminoformimino)-1-(5-phosphoribosyl)-imidazole-4-carboxamide <=> N-(5'-Phospho-D-1'-ribulosylformimino)-5-amino-1-(5''-phospho-D-ribosyl)-4-imidazolecarboxamide (R04640, EC 5.3.1.16). Catalysed by phosphoribosyl isomerase A: BOX37_09510.
Step 5: N-(5'-Phospho-D-1'-ribulosylformimino)-5-amino-1-(5''-phospho-D-ribosyl)-4-imidazolecarboxamide <=> D-erythro-1-(Imidazol-4-yl)glycerol 3-phosphate. N-(5'-Phospho-D-1'-ribulosylformimino)-5-amino-1-(5''-phospho-D-ribosyl)-4-imidazolecarboxamide + L-Glutamine <=> D-erythro-1-(Imidazol-4-yl)glycerol 3-phosphate + 1-(5'-Phosphoribosyl)-5-amino-4-imidazolecarboxamide + L-Glutamate (R04558, EC 4.3.2.10). Catalysed by imidazole glycerol-phosphate synthase subunit HisF: BOX37_09520; imidazole glycerol-phosphate synthase subunit HisH: BOX37_09500.
Step 6: D-erythro-1-(Imidazol-4-yl)glycerol 3-phosphate <=> 3-(Imidazol-4-yl)-2-oxopropyl phosphate. D-erythro-1-(Imidazol-4-yl)glycerol 3-phosphate <=> 3-(Imidazol-4-yl)-2-oxopropyl phosphate + H2O (R03457, EC 4.2.1.19). Catalysed by imidazoleglycerol-phosphate dehydratase: BOX37_09495.
Step 7: 3-(Imidazol-4-yl)-2-oxopropyl phosphate <=> L-Histidinol phosphate. L-Histidinol phosphate + 2-Oxoglutarate <=> 3-(Imidazol-4-yl)-2-oxopropyl phosphate + L-Glutamate (R03243, EC 2.6.1.9). Catalysed by histidinol-phosphate aminotransferase: BOX37_07920, BOX37_09490, BOX37_31665.
Step 8: L-Histidinol phosphate <=> L-Histidinol. L-Histidinol phosphate + H2O <=> L-Histidinol + Orthophosphate (R03013, EC 3.1.3.15). Catalysed by histidinol-phosphatase: BOX37_23635.
Step 9: L-Histidinol <=> L-Histidinal. L-Histidinol + NAD+ <=> L-Histidinal + NADH + H+ (R03012, EC 1.1.1.23). Catalysed by histidinol dehydrogenase: BOX37_09485.
Step 10: L-Histidinal <=> L-Histidine. L-Histidinal + H2O + NAD+ <=> L-Histidine + NADH + H+ (R01163, EC 1.1.1.23). Catalysed by histidinol dehydrogenase: BOX37_09485.

## Reaction sequence 4
Step 1: D-Glyceraldehyde 3-phosphate + Pyruvate <=> 1-Deoxy-D-xylulose 5-phosphate. Pyruvate + D-Glyceraldehyde 3-phosphate <=> 1-Deoxy-D-xylulose 5-phosphate + CO2 (R05636, EC 2.2.1.7). Catalysed by 1-deoxy-D-xylulose-5-phosphate synthase: BOX37_20325.
Step 2: 1-Deoxy-D-xylulose 5-phosphate <=> 2-C-Methyl-D-erythritol 4-phosphate. 2-C-Methyl-D-erythritol 4-phosphate + NADP+ <=> 1-Deoxy-D-xylulose 5-phosphate + NADPH + H+ (R05688, EC 1.1.1.267). Catalysed by 1-deoxy-D-xylulose-5-phosphate reductoisomerase: BOX37_21465.
Step 3: 2-C-Methyl-D-erythritol 4-phosphate <=> 4-(Cytidine 5'-diphospho)-2-C-methyl-D-erythritol. 2-C-Methyl-D-erythritol 4-phosphate + CTP <=> 4-(Cytidine 5'-diphospho)-2-C-methyl-D-erythritol + Diphosphate (R05633, EC 2.7.7.60). Catalysed by 2-C-methyl-D-erythritol 4-phosphate cytidylyltransferase: BOX37_02000.
Step 4: 4-(Cytidine 5'-diphospho)-2-C-methyl-D-erythritol <=> 2-Phospho-4-(cytidine 5'-diphospho)-2-C-methyl-D-erythritol. 4-(Cytidine 5'-diphospho)-2-C-methyl-D-erythritol + ATP <=> 2-Phospho-4-(cytidine 5'-diphospho)-2-C-methyl-D-erythritol + ADP (R05634, EC 2.7.1.148). Catalysed by 4-diphosphocytidyl-2-C-methyl-D-erythritol kinase: BOX37_27100.
Step 5: 2-Phospho-4-(cytidine 5'-diphospho)-2-C-methyl-D-erythritol <=> 2-C-Methyl-D-erythritol 2,4-cyclodiphosphate. 2-Phospho-4-(cytidine 5'-diphospho)-2-C-methyl-D-erythritol <=> 2-C-Methyl-D-erythritol 2,4-cyclodiphosphate + CMP (R05637, EC 4.6.1.12). Catalysed by 2-C-methyl-D-erythritol 2,4-cyclodiphosphate synthase: BOX37_02005.
Step 6: 2-C-Methyl-D-erythritol 2,4-cyclodiphosphate <=> 1-Hydroxy-2-methyl-2-butenyl 4-diphosphate. 2-C-Methyl-D-erythritol 2,4-cyclodiphosphate + 2 Reduced ferredoxin <=> 1-Hydroxy-2-methyl-2-butenyl 4-diphosphate + H2O + 2 Oxidized ferredoxin (R08689, EC 1.17.7.1). Catalysed by (E)-4-hydroxy-3-methylbut-2-enyl-diphosphate synthase: BOX37_21455. Alternatively: 1-Hydroxy-2-methyl-2-butenyl 4-diphosphate + H2O + Oxidized flavodoxin <=> 2-C-Methyl-D-erythritol 2,4-cyclodiphosphate + Reduced flavodoxin (R10859, EC 1.17.7.3). Catalysed by (E)-4-hydroxy-3-methylbut-2-enyl-diphosphate synthase: BOX37_21455.
Step 7: 1-Hydroxy-2-methyl-2-butenyl 4-diphosphate <=> Isopentenyl diphosphate. 1-Hydroxy-2-methyl-2-butenyl 4-diphosphate + 2 Reduced ferredoxin + 2 H+ <=> Isopentenyl diphosphate + 2 Oxidized ferredoxin + H2O (R05884, EC 1.17.7.4). Catalysed by 4-hydroxy-3-methylbut-2-en-1-yl diphosphate reductase: BOX37_25720.
Step 8: Isopentenyl diphosphate <=> Dimethylallyl diphosphate (R01123, EC 5.3.3.2). Catalysed by isopentenyl-diphosphate Delta-isomerase: BOX37_10180.

## Reaction sequence 5
Step 1: L-Glutamyl-tRNA(Glu) <=> (S)-4-Amino-5-oxopentanoate. Reaction R04109 (BOX37_29580), as in step 2 of reaction sequence 1.
Step 2: (S)-4-Amino-5-oxopentanoate <=> 5-Aminolevulinate. Reaction R02272 (BOX37_07365, BOX37_15260, BOX37_29530), as in step 3 of reaction sequence 1.
Step 3: 5-Aminolevulinate <=> Porphobilinogen. Reaction R00036 (BOX37_29560), as in step 4 of reaction sequence 1.
Step 4: Porphobilinogen <=> Hydroxymethylbilane. Reaction R00084 (BOX37_29575), as in step 5 of reaction sequence 1.
Step 5: Hydroxymethylbilane <=> Uroporphyrinogen III. Reaction R03165 (BOX37_24135, BOX37_29570), as in step 6 of reaction sequence 1.
Step 6: Uroporphyrinogen III <=> Precorrin 2. 2 S-Adenosyl-L-methionine + Uroporphyrinogen III <=> 2 S-Adenosyl-L-homocysteine + Precorrin 2 (R03194, EC 2.1.1.107). Catalysed by uroporphyrin-III C-methyltransferase / precorrin-2 dehydrogenase / sirohydrochlorin ferrochelatase: BOX37_21180; uroporphyrinogen III methyltransferase / synthase: BOX37_29570.
Step 7: Precorrin 2 <=> Sirohydrochlorin. Precorrin 2 + NAD+ <=> Sirohydrochlorin + NADH + H+ (R03947, EC 1.3.1.76). Catalysed by uroporphyrin-III C-methyltransferase / precorrin-2 dehydrogenase / sirohydrochlorin ferrochelatase: BOX37_21180.
Step 8: Sirohydrochlorin <=> Siroheme. Siroheme + 2 H+ <=> Fe2+ + Sirohydrochlorin (R02864, EC 4.99.1.4). Catalysed by uroporphyrin-III C-methyltransferase / precorrin-2 dehydrogenase / sirohydrochlorin ferrochelatase: BOX37_21180.

## Reaction sequence 6
Step 1: L-Aspartate <=> 4-Phospho-L-aspartate. ATP + L-Aspartate <=> ADP + 4-Phospho-L-aspartate (R00480, EC 2.7.2.4). Catalysed by aspartate kinase: BOX37_01420, BOX37_10385.
Step 2: 4-Phospho-L-aspartate <=> L-Aspartate 4-semialdehyde. L-Aspartate 4-semialdehyde + Orthophosphate + NADP+ <=> 4-Phospho-L-aspartate + NADPH + H+ (R02291, EC 1.2.1.11). Catalysed by aspartate-semialdehyde dehydrogenase: BOX37_01425.
Step 3: L-Aspartate 4-semialdehyde <=> L-Homoserine. L-Homoserine + NAD+ <=> L-Aspartate 4-semialdehyde + NADH + H+ (R01773, EC 1.1.1.3). Catalysed by homoserine dehydrogenase: BOX37_05270, BOX37_10380. Alternatively: L-Homoserine + NADP+ <=> L-Aspartate 4-semialdehyde + NADPH + H+ (R01775, EC 1.1.1.3). Catalysed by homoserine dehydrogenase: BOX37_05270, BOX37_10380.
Step 4: L-Homoserine <=> O-Phospho-L-homoserine. ATP + L-Homoserine <=> ADP + O-Phospho-L-homoserine (R01771, EC 2.7.1.39). Catalysed by homoserine kinase: BOX37_05280.
Step 5: O-Phospho-L-homoserine <=> L-Threonine. O-Phospho-L-homoserine + H2O <=> L-Threonine + Orthophosphate (R01466, EC 4.2.3.1). Catalysed by threonine synthase: BOX37_05275, BOX37_11845.

## Reaction sequence 7 (genes listed for only part of it)
Step 1: Geranylgeranyl diphosphate <=> Prephytoene diphosphate. 2 Geranylgeranyl diphosphate <=> Diphosphate + Prephytoene diphosphate (R02065, EC 2.5.1.32). Catalysed by 15-cis-phytoene synthase: BOX37_08965, BOX37_19885.
Step 2: Prephytoene diphosphate <=> 15-cis-Phytoene. Prephytoene diphosphate <=> Diphosphate + 15-cis-Phytoene (R04218, EC 2.5.1.32). Catalysed by 15-cis-phytoene synthase: BOX37_08965, BOX37_19885.
Step 3: 15-cis-Phytoene <=> 15,9'-dicis-Phytofluene. Reaction R09653. No gene is listed for this step.
Step 4: 15,9'-dicis-Phytofluene <=> 9,15,9'-tricis-zeta-Carotene. Reaction R09654. No gene is listed for this step.
Step 5: 9,15,9'-tricis-zeta-Carotene <=> 9,9'-dicis-zeta-Carotene. Reaction R09655. No gene is listed for this step.
Step 6: 9,9'-dicis-zeta-Carotene <=> 7,9,9'-tricis-Neurosporene. Reaction R09656. No gene is listed for this step.
Step 7: 7,9,9'-tricis-Neurosporene <=> 7,9,7',9'-tetracis-Lycopene. Reaction R09658. No gene is listed for this step.
Step 8: 7,9,7',9'-tetracis-Lycopene <=> Lycopene. Reaction R07512. No gene is listed for this step.
Step 9: From the product of step 2: 15-cis-Phytoene <=> all-trans-Phytofluene. 15-cis-Phytoene + Acceptor <=> all-trans-Phytofluene + Reduced acceptor (R09692, EC 1.3.99.28, 1.3.99.29, 1.3.99.31). Catalysed by phytoene desaturase: BOX37_08975.
Step 10: all-trans-Phytofluene <=> all-trans-zeta-Carotene. all-trans-Phytofluene + Acceptor <=> all-trans-zeta-Carotene + Reduced acceptor (R04787, EC 1.3.99.28, 1.3.99.29, 1.3.99.31). Catalysed by phytoene desaturase: BOX37_08975.
Step 11: all-trans-zeta-Carotene <=> all-trans-Neurosporene. all-trans-zeta-Carotene + Reduced acceptor + Oxygen <=> all-trans-Neurosporene + 2 H2O + Acceptor (R04798, EC 1.3.99.26, 1.3.99.28, 1.3.99.31). Catalysed by phytoene desaturase: BOX37_08975.
Step 12: all-trans-Neurosporene <=> Lycopene. all-trans-Neurosporene + Reduced acceptor + Oxygen <=> Lycopene + Acceptor + 2 H2O (R04800, EC 1.3.99.26, 1.3.99.31). Catalysed by phytoene desaturase: BOX37_08975.

## Reaction sequence 8
Step 1: Ammonia <=> L-Glutamine. ATP + L-Glutamate + Ammonia <=> ADP + Orthophosphate + L-Glutamine (R00253, EC 6.3.1.2). Catalysed by glutamine synthetase: BOX37_08005, BOX37_08160, BOX37_13570.
Step 2: L-Glutamine <=> Carbamoyl phosphate. 2 ATP + L-Glutamine + HCO3- + H2O <=> 2 ADP + Orthophosphate + L-Glutamate + Carbamoyl phosphate (R00575, EC 6.3.5.5). Catalysed by carbamoyl-phosphate synthase large subunit: BOX37_19210; carbamoyl-phosphate synthase small subunit: BOX37_19215.
Step 3: Carbamoyl phosphate <=> L-Citrulline. Carbamoyl phosphate + L-Ornithine <=> Orthophosphate + L-Citrulline (R01398, EC 2.1.3.3). Catalysed by ornithine carbamoyltransferase: BOX37_10060.
Step 4: L-Citrulline <=> N-(L-Arginino)succinate. ATP + L-Citrulline + L-Aspartate <=> AMP + Diphosphate + N-(L-Arginino)succinate (R01954, EC 6.3.4.5). Catalysed by argininosuccinate synthase: BOX37_10135.
Step 5: N-(L-Arginino)succinate <=> L-Arginine. N-(L-Arginino)succinate <=> Fumarate + L-Arginine (R01086, EC 4.3.2.1). Catalysed by argininosuccinate lyase: BOX37_10140.
Step 6: L-Arginine <=> CO2 + Ammonia. L-Arginine + 2 H2O <=> L-Ornithine + CO2 + 2 Ammonia (R13308, EC 3.5.3.27). Catalysed by arginine dihydrolase: BOX37_11660.

## Reaction sequence 9
Step 1: L-Valine <=> 3-Methyl-2-oxobutanoic acid. Reaction R01214 (BOX37_01430, BOX37_08760), as in step 5 of reaction sequence 2.
Step 2: 3-Methyl-2-oxobutanoic acid <=> 2-Dehydropantoate. 5,10-Methylenetetrahydrofolate + 3-Methyl-2-oxobutanoic acid + H2O <=> Tetrahydrofolate + 2-Dehydropantoate (R01226, EC 2.1.2.11). Catalysed by 3-methyl-2-oxobutanoate hydroxymethyltransferase: BOX37_07995.
Step 3: 2-Dehydropantoate <=> (R)-Pantoate. (R)-Pantoate + NADP+ <=> 2-Dehydropantoate + NADPH + H+ (R02472, EC 1.1.1.169). Catalysed by 2-dehydropantoate 2-reductase: BOX37_11580.
Step 4: New starting compound: L-Aspartate <=> beta-Alanine. L-Aspartate <=> beta-Alanine + CO2 (R00489, EC 4.1.1.11, 4.1.1.15). Catalysed by aspartate 1-decarboxylase: BOX37_01870, BOX37_24365; glutamate decarboxylase: BOX37_02620.
Step 5: (R)-Pantoate + beta-Alanine <=> Pantothenate. ATP + (R)-Pantoate + beta-Alanine <=> AMP + Diphosphate + Pantothenate (R02473, EC 6.3.2.1). Catalysed by pantoate--beta-alanine ligase: BOX37_01865.

## Reaction sequence 10
Step 1: 3-Methyl-2-oxobutanoic acid + Acetyl-CoA <=> alpha-Isopropylmalate. alpha-Isopropylmalate + CoA <=> Acetyl-CoA + 3-Methyl-2-oxobutanoic acid + H2O (R01213, EC 2.3.3.13). Catalysed by 2-isopropylmalate synthase: BOX37_01380.
Step 2: alpha-Isopropylmalate <=> (2R,3S)-3-Isopropylmalate. alpha-Isopropylmalate <=> 2-Isopropylmaleate + H2O (R03968, EC 4.2.1.33). Catalysed by 3-isopropylmalate/(R)-2-methylmalate dehydratase large subunit: BOX37_21900; 3-isopropylmalate/(R)-2-methylmalate dehydratase small subunit: BOX37_21895. Then: (2R,3S)-3-Isopropylmalate <=> 2-Isopropylmaleate + H2O (R04001, EC 4.2.1.33). Catalysed by 3-isopropylmalate/(R)-2-methylmalate dehydratase large subunit: BOX37_21900; 3-isopropylmalate/(R)-2-methylmalate dehydratase small subunit: BOX37_21895.
Step 3: (2R,3S)-3-Isopropylmalate => 4-Methyl-2-oxopentanoate. (2R,3S)-3-Isopropylmalate + NAD+ <=> (2S)-2-Isopropyl-3-oxosuccinate + NADH + H+ (R04426, EC 1.1.1.85). Catalysed by 3-isopropylmalate dehydrogenase: BOX37_09705, BOX37_21935. Then: 4-Methyl-2-oxopentanoate + CO2 <=> (2S)-2-Isopropyl-3-oxosuccinate (R01652). Non-enzymatic.

## Reaction sequence 11
Step 1: D-Glucose 1-phosphate <=> dTDP-glucose. dTTP + D-Glucose 1-phosphate <=> Diphosphate + dTDP-glucose (R02328, EC 2.7.7.24). Catalysed by glucose-1-phosphate thymidylyltransferase: BOX37_00920.
Step 2: dTDP-glucose <=> dTDP-4-oxo-6-deoxy-D-glucose. dTDP-glucose <=> dTDP-4-oxo-6-deoxy-D-glucose + H2O (R06513, EC 4.2.1.46). Catalysed by dTDP-glucose 4,6-dehydratase: BOX37_00935.
Step 3: dTDP-4-oxo-6-deoxy-D-glucose <=> dTDP-4-dehydro-beta-L-rhamnose (R06514, EC 5.1.3.13). Catalysed by dTDP-4-dehydrorhamnose 3,5-epimerase: BOX37_00915, BOX37_15310.
Step 4: dTDP-4-dehydro-beta-L-rhamnose <=> dTDP-L-rhamnose. dTDP-L-rhamnose + NADP+ <=> dTDP-4-dehydro-beta-L-rhamnose + NADPH + H+ (R02777, EC 1.1.1.133). Catalysed by dTDP-4-dehydrorhamnose reductase: BOX37_14870, BOX37_24715.

## Reaction sequence 12
Step 1: Dimethylallyl diphosphate + Isopentenyl diphosphate <=> Geranyl diphosphate. Dimethylallyl diphosphate + Isopentenyl diphosphate <=> Diphosphate + Geranyl diphosphate (R01658, EC 2.5.1.1). Catalysed by geranylgeranyl diphosphate synthase, type I: BOX37_08980, BOX37_19890, BOX37_26715.
Step 2: Geranyl diphosphate + Isopentenyl diphosphate <=> trans,trans-Farnesyl diphosphate. Geranyl diphosphate + Isopentenyl diphosphate <=> Diphosphate + trans,trans-Farnesyl diphosphate (R02003, EC 2.5.1.10). Catalysed by geranylgeranyl diphosphate synthase, type I: BOX37_08980, BOX37_19890, BOX37_26715.
Step 3: trans,trans-Farnesyl diphosphate + Isopentenyl diphosphate <=> Geranylgeranyl diphosphate. trans,trans-Farnesyl diphosphate + Isopentenyl diphosphate <=> Diphosphate + Geranylgeranyl diphosphate (R02061, EC 2.5.1.29). Catalysed by geranylgeranyl diphosphate synthase, type I: BOX37_08980, BOX37_19890, BOX37_26715.

## Reaction sequence 13 (genes listed for only part of it)
Step 1: Chorismate <=> Isochorismate (R01717, EC 5.4.4.2). Catalysed by isochorismate synthase: BOX37_04990, BOX37_31425.
Step 2: Isochorismate <=> 2-Succinyl-5-enolpyruvyl-6-hydroxy-3-cyclohexene-1-carboxylate. Isochorismate + 2-Oxoglutarate <=> 2-Succinyl-5-enolpyruvyl-6-hydroxy-3-cyclohexene-1-carboxylate + CO2 (R08165, EC 2.2.1.9). Catalysed by 2-succinyl-5-enolpyruvyl-6-hydroxy-3-cyclohexene-1-carboxylate synthase: BOX37_29400.
Step 3: 2-Succinyl-5-enolpyruvyl-6-hydroxy-3-cyclohexene-1-carboxylate <=> (1R,6R)-6-Hydroxy-2-succinylcyclohexa-2,4-diene-1-carboxylate. Reaction R08166. No gene is listed for this step.
Step 4: (1R,6R)-6-Hydroxy-2-succinylcyclohexa-2,4-diene-1-carboxylate <=> 2-Succinylbenzoate. 2-Succinylbenzoate + H2O <=> (1R,6R)-6-Hydroxy-2-succinylcyclohexa-2,4-diene-1-carboxylate (R04031, EC 4.2.1.113). Catalysed by o-succinylbenzoate synthase: BOX37_31805.
Step 5: 2-Succinylbenzoate <=> 2-Succinylbenzoyl-CoA. ATP + 2-Succinylbenzoate + CoA <=> AMP + Diphosphate + 2-Succinylbenzoyl-CoA (R04030, EC 6.2.1.26). Catalysed by o-succinylbenzoate---CoA ligase: BOX37_29425.
Step 6: 2-Succinylbenzoyl-CoA <=> 1,4-Dihydroxy-2-naphthoyl-CoA. 2-Succinylbenzoyl-CoA <=> 1,4-Dihydroxy-2-naphthoyl-CoA + H2O (R07263, EC 4.1.3.36). Catalysed by naphthoate synthase: BOX37_29415.
Step 7: 1,4-Dihydroxy-2-naphthoyl-CoA <=> 1,4-Dihydroxy-2-naphthoate. 1,4-Dihydroxy-2-naphthoyl-CoA + H2O <=> 1,4-Dihydroxy-2-naphthoate + CoA (R07262, EC 3.1.2.28). Catalysed by 1,4-dihydroxy-2-naphthoyl-CoA hydrolase: BOX37_17875.
Step 8: 1,4-Dihydroxy-2-naphthoate + all-trans-Polyprenyl diphosphate <=> Demethylmenaquinol. all-trans-Polyprenyl diphosphate + 1,4-Dihydroxy-2-naphthoate <=> Demethylmenaquinol + Diphosphate + CO2 (R10757, EC 2.5.1.74). Catalysed by 1,4-dihydroxy-2-naphthoate polyprenyltransferase: BOX37_29450.
Step 9: Demethylmenaquinol <=> Menaquinol. Demethylmenaquinol + S-Adenosyl-L-methionine <=> Menaquinol + S-Adenosyl-L-homocysteine (R09736, EC 2.1.1.163). Catalysed by demethylmenaquinone methyltransferase / 2-methoxy-6-polyprenyl-1,4-benzoquinol methylase: BOX37_29370.

## Reaction sequence 14 (genes listed for only part of it)
Step 1: L-Aspartate <=> 4-Phospho-L-aspartate. Reaction R00480 (BOX37_01420, BOX37_10385), as in step 1 of reaction sequence 6.
Step 2: 4-Phospho-L-aspartate <=> L-Aspartate 4-semialdehyde. Reaction R02291 (BOX37_01425), as in step 2 of reaction sequence 6.
Step 3: L-Aspartate 4-semialdehyde <=> (2S,4S)-4-Hydroxy-2,3,4,5-tetrahydrodipicolinate. L-Aspartate 4-semialdehyde + Pyruvate <=> (2S,4S)-4-Hydroxy-2,3,4,5-tetrahydrodipicolinate + H2O (R10147, EC 4.3.3.7). Catalysed by 4-hydroxy-tetrahydrodipicolinate synthase: BOX37_14940, BOX37_20945.
Step 4: (2S,4S)-4-Hydroxy-2,3,4,5-tetrahydrodipicolinate <=> 2,3,4,5-Tetrahydrodipicolinate. 2,3,4,5-Tetrahydrodipicolinate + NAD+ + H2O <=> (2S,4S)-4-Hydroxy-2,3,4,5-tetrahydrodipicolinate + NADH + H+ (R04198, EC 1.17.1.8). Catalysed by 4-hydroxy-tetrahydrodipicolinate reductase: BOX37_14810, BOX37_20985. Alternatively: 2,3,4,5-Tetrahydrodipicolinate + NADP+ + H2O <=> (2S,4S)-4-Hydroxy-2,3,4,5-tetrahydrodipicolinate + NADPH + H+ (R04199, EC 1.17.1.8). Catalysed by 4-hydroxy-tetrahydrodipicolinate reductase: BOX37_14810, BOX37_20985.
Step 5: 2,3,4,5-Tetrahydrodipicolinate <=> LL-2,6-Diaminoheptanedioate. Reaction R07613. No gene is listed for this step.
Step 6: LL-2,6-Diaminoheptanedioate <=> meso-2,6-Diaminoheptanedioate (R02735, EC 5.1.1.7). Catalysed by diaminopimelate epimerase: BOX37_20760.
Step 7: meso-2,6-Diaminoheptanedioate <=> L-Lysine. meso-2,6-Diaminoheptanedioate <=> L-Lysine + CO2 (R00451, EC 4.1.1.20). Catalysed by diaminopimelate decarboxylase: BOX37_05265, BOX37_14480, BOX37_16715, BOX37_26945.

## Reaction sequence 15 (genes listed for only part of it)
Step 1: Phosphoenolpyruvate + D-Erythrose 4-phosphate <=> 2-Dehydro-3-deoxy-D-arabino-heptonate 7-phosphate. Phosphoenolpyruvate + D-Erythrose 4-phosphate + H2O <=> 2-Dehydro-3-deoxy-D-arabino-heptonate 7-phosphate + Orthophosphate (R01826, EC 2.5.1.54). Catalysed by 3-deoxy-7-phosphoheptulonate synthase: BOX37_02970, BOX37_08940, BOX37_17095.
Step 2: 2-Dehydro-3-deoxy-D-arabino-heptonate 7-phosphate <=> 3-Dehydroquinate. 2-Dehydro-3-deoxy-D-arabino-heptonate 7-phosphate <=> 3-Dehydroquinate + Orthophosphate (R03083, EC 4.2.3.4). Catalysed by 3-dehydroquinate synthase: BOX37_19340; shikimate kinase / 3-dehydroquinate synthase: BOX37_19335.
Step 3: 3-Dehydroquinate <=> 3-Dehydroshikimate. 3-Dehydroquinate <=> 3-Dehydroshikimate + H2O (R03084, EC 4.2.1.10). Catalysed by 3-dehydroquinate dehydratase II: BOX37_31570.
Step 4: 3-Dehydroshikimate <=> Shikimate. Reaction R02413. No gene is listed for this step.
Step 5: Shikimate <=> Shikimate 3-phosphate. ATP + Shikimate <=> ADP + Shikimate 3-phosphate (R02412, EC 2.7.1.71). Catalysed by shikimate kinase / 3-dehydroquinate synthase: BOX37_19335.
Step 6: Shikimate 3-phosphate <=> 5-O-(1-Carboxyvinyl)-3-phosphoshikimate. Phosphoenolpyruvate + Shikimate 3-phosphate <=> Orthophosphate + 5-O-(1-Carboxyvinyl)-3-phosphoshikimate (R03460, EC 2.5.1.19). Catalysed by 3-phosphoshikimate 1-carboxyvinyltransferase: BOX37_24415.
Step 7: 5-O-(1-Carboxyvinyl)-3-phosphoshikimate <=> Chorismate. 5-O-(1-Carboxyvinyl)-3-phosphoshikimate <=> Chorismate + Orthophosphate (R01714, EC 4.2.3.5). Catalysed by chorismate synthase: BOX37_19330.

## Reaction sequence 16
Step 1: Chorismate <=> Anthranilate. Chorismate + Ammonia <=> Anthranilate + Pyruvate + H2O (R00985, EC 4.1.3.27). Catalysed by anthranilate synthase component I: BOX37_09580. Alternatively: Chorismate + L-Glutamine <=> Anthranilate + Pyruvate + L-Glutamate (R00986, EC 4.1.3.27). Catalysed by anthranilate synthase component I: BOX37_09580.
Step 2: Anthranilate <=> N-(5-Phospho-D-ribosyl)anthranilate. N-(5-Phospho-D-ribosyl)anthranilate + Diphosphate <=> Anthranilate + 5-Phospho-alpha-D-ribose 1-diphosphate (R01073, EC 2.4.2.18). Catalysed by anthranilate phosphoribosyltransferase: BOX37_08905.
Step 3: N-(5-Phospho-D-ribosyl)anthranilate <=> 1-(2-Carboxyphenylamino)-1-deoxy-D-ribulose 5-phosphate (R03509, EC 5.3.1.24). Catalysed by phosphoribosylanthranilate isomerase: BOX37_08895; phosphoribosyl isomerase A: BOX37_09510.
Step 4: 1-(2-Carboxyphenylamino)-1-deoxy-D-ribulose 5-phosphate <=> Indoleglycerol phosphate. 1-(2-Carboxyphenylamino)-1-deoxy-D-ribulose 5-phosphate <=> Indoleglycerol phosphate + CO2 + H2O (R03508, EC 4.1.1.48). Catalysed by indole-3-glycerol phosphate synthase: BOX37_09590.
Step 5: Indoleglycerol phosphate <=> L-Tryptophan. L-Serine + Indoleglycerol phosphate <=> L-Tryptophan + D-Glyceraldehyde 3-phosphate + H2O (R02722, EC 4.2.1.20). Catalysed by tryptophan synthase alpha chain: BOX37_09600; tryptophan synthase beta chain: BOX37_09595.

## Reaction sequence 17 (genes listed for only part of it)
Step 1: GTP <=> 2,5-Diamino-6-(5-phospho-D-ribosylamino)pyrimidin-4(3H)-one. GTP + 4 H2O <=> Formate + 2,5-Diamino-6-(5-phospho-D-ribosylamino)pyrimidin-4(3H)-one + 2 Orthophosphate (R00425, EC 3.5.4.25). Catalysed by GTP cyclohydrolase II: BOX37_15970; 3,4-dihydroxy 2-butanone 4-phosphate synthase / GTP cyclohydrolase II: BOX37_19100.
Step 2: 2,5-Diamino-6-(5-phospho-D-ribosylamino)pyrimidin-4(3H)-one <=> 5-Amino-6-(5'-phosphoribosylamino)uracil. Reaction R03459. No gene is listed for this step.
Step 3: 5-Amino-6-(5'-phosphoribosylamino)uracil <=> 5-Amino-6-(5'-phospho-D-ribitylamino)uracil. Reaction R03458. No gene is listed for this step.
Step 4: 5-Amino-6-(5'-phospho-D-ribitylamino)uracil <=> 5-Amino-6-(1-D-ribitylamino)uracil. Reaction R07280. No gene is listed for this step.
Step 5: New starting compound: D-Ribulose 5-phosphate <=> L-3,4-Dihydroxybutan-2-one 4-phosphate. D-Ribulose 5-phosphate <=> L-3,4-Dihydroxybutan-2-one 4-phosphate + Formate (R07281, EC 4.1.99.12). Catalysed by 3,4-dihydroxy 2-butanone 4-phosphate synthase: BOX37_12840; 3,4-dihydroxy 2-butanone 4-phosphate synthase / GTP cyclohydrolase II: BOX37_19100.
Step 6: 5-Amino-6-(1-D-ribitylamino)uracil + L-3,4-Dihydroxybutan-2-one 4-phosphate <=> 6,7-Dimethyl-8-(D-ribityl)lumazine. 5-Amino-6-(1-D-ribitylamino)uracil + L-3,4-Dihydroxybutan-2-one 4-phosphate <=> 6,7-Dimethyl-8-(D-ribityl)lumazine + 2 H2O + Orthophosphate (R04457, EC 2.5.1.78). Catalysed by 6,7-dimethyl-8-ribityllumazine synthase: BOX37_08135, BOX37_19095.
Step 7: 6,7-Dimethyl-8-(D-ribityl)lumazine <=> Riboflavin. 2 6,7-Dimethyl-8-(D-ribityl)lumazine <=> Riboflavin + 5-Amino-6-(1-D-ribitylamino)uracil (R00066, EC 2.5.1.9). Catalysed by riboflavin synthase: BOX37_19105.
Step 8: Riboflavin <=> FMN. ATP + Riboflavin <=> ADP + FMN (R00549, EC 2.7.1.26). Catalysed by riboflavin kinase / FMN adenylyltransferase: BOX37_21030.
Step 9: FMN <=> FAD. ATP + FMN <=> Diphosphate + FAD (R00161, EC 2.7.7.2). Catalysed by riboflavin kinase / FMN adenylyltransferase: BOX37_21030.

## Reaction sequence 18 (genes listed for only part of it)
Step 1: Acetyl-CoA + Oxaloacetate <=> Citrate. Citrate + CoA <=> Acetyl-CoA + H2O + Oxaloacetate (R00351, EC 2.3.3.1). Catalysed by citrate synthase: BOX37_03160, BOX37_03175.
Step 2: Citrate <=> cis-Aconitate. Citrate <=> cis-Aconitate + H2O (R01325, EC 4.2.1.3). Catalysed by aconitate hydratase A / 2-methylisocitrate dehydratase: BOX37_18785.
Step 3: cis-Aconitate <=> Isocitrate. Isocitrate <=> cis-Aconitate + H2O (R01900, EC 4.2.1.3). Catalysed by aconitate hydratase A / 2-methylisocitrate dehydratase: BOX37_18785.
Step 4: Isocitrate <=> Glyoxylate. Isocitrate <=> Succinate + Glyoxylate (R00479, EC 4.1.3.1). Catalysed by isocitrate/methylisocitrate lyase: BOX37_29965.
Step 5: Acetyl-CoA + Glyoxylate <=> (S)-Malate. (S)-Malate + CoA <=> Acetyl-CoA + H2O + Glyoxylate (R00472, EC 2.3.3.9). Catalysed by malate synthase: BOX37_17115.
Step 6: (S)-Malate <=> Oxaloacetate. Reaction R00342. No gene is listed for this step.

This pathway is Biosynthesis of secondary metabolites - Nocardia mangyaensis.
KEGG pathway nsl01110
Class: Pathway map
